Reactions with no subsystem in Butyrivibrio fibrisolvens 16/4
Subsystem of Path2Models BMID000000142299, a genome-scale metabolic model of Butyrivibrio fibrisolvens 16/4. It holds 13 reactions and 23 genes.

1. O3-acetyl-L-serine:thiosulfate 2-amino-2-carboxyethyltransferase (reducing, L-cysteine-forming), EC 2.5.1.47, 2.5.1.49, 4.2.99.8
   H(+) + thioredoxin + trioxidosulfanidosulfate(1-) + O-acetyl-L-serine zwitterion <=> thioredoxin disulfide + acetate + L-cysteine zwitterion + HSO(3)(-)  (intracellular)
   Genes: CIY_11960 or CIY_11840 or CIY_11950 or CIY_26570
   KEGG R04859

2. citrate oxaloacetate-lyase (forming acetate from the pro-S carboxymethyl group of citrate), EC 4.1.3.6
   citrate <=> acetate + oxaloacetate  (intracellular)
   Genes: CIY_14810
   KEGG R00362

3. R07464
   4-methyl-5-(2-phosphonatooxyethyl)thiazole(2-) <=> C15815 + 1-deoxy-D-xylulose 5-phosphate(2-) + L-tyrosine zwitterion  (intracellular)
   Genes: CIY_24000 or CIY_24690
   KEGG R07464

4. Cystathionine L-homocysteine-lyase (deaminating), EC 4.4.1.8
   H2O + cystathionine <=> homocysteine zwitterion + NH4(+) + pyruvate  (intracellular)
   Genes: CIY_24120
   KEGG R01285

5. 2-Acetolactate pyruvate-lyase (carboxylating), EC 2.2.1.6
   pyruvate + 2-Hydroxyethyl-ThPP <=> H(+) + 2-acetyllactate + Thiamine diphosphate  (intracellular)
   Genes: CIY_01270 or CIY_16990 or CIY_33240
   KEGG R03050, R04672

6. pyruvate:NAD+ 2-oxidoreductase (CoA-acetylating), EC 1.2.1.-, 1.2.1.51, 1.2.4.1, 1.8.1.4, 2.3.1.12
   CoA + pyruvate + NAD(+) <=> NADH(2-) + CO(2) + acetyl-CoA(4-)  (intracellular)
   Genes: CIY_02060
   KEGG R00209

7. Acetyl-CoA:carbon-dioxide ligase (ADP-forming), EC 6.4.1.2
   acetyl-CoA(4-) + Carboxybiotin-carboxyl-carrier protein <=> malonyl-CoA(5-) + Holo-[carboxylase]  (intracellular)
   Genes: CIY_07690 or CIY_07700 or CIY_07720 or CIY_07730
   KEGG R04386

8. biotin-carboxyl-carrier-protein:carbon-dioxide ligase (ADP-forming), EC 6.3.4.14
   ATP + bicarbonate + Holo-[carboxylase] <=> Carboxybiotin-carboxyl-carrier protein + ADP + phosphate  (intracellular)
   Genes: CIY_07700 or CIY_07690 or CIY_07720 or CIY_07730
   KEGG R04385

9. RXN-13158.c, EC 1.1.1.85
   NAD(+) + (2R,3S)-3-isopropylmalate(2-) <=> NADH(2-) + CO(2) + 4-methyl-2-oxopentanoate  (intracellular)
   Genes: CIY_33260
   KEGG R10052

10. L-Histidinol:NAD+ oxidoreductase, EC 1.1.1.23
   3 H(+) + 2 NADH(2-) + L-histidine zwitterion <=> L-histidinol(1+) + H2O + 2 NAD(+)  (intracellular)
   Genes: CIY_18670
   KEGG R01158

11. citrate hydroxymutase, EC 4.2.1.3
   isocitrate(3-) <=> citrate  (intracellular)
   Genes: CIY_30960
   KEGG R01324

12. 3-isopropylmalate dehydratase, EC 4.2.1.33
   (2S)-2-isopropylmalate(2-) <=> (2R,3S)-3-isopropylmalate(2-)  (intracellular)
   Genes: CIY_22180 or CIY_22200 or CIY_22190 or CIY_22210
   KEGG R10170

13. BIOMASS_REACTION
   glycine + L-tyrosine zwitterion + L-aspartate(1-) + L-lysinium(1+) + L-threonine zwitterion + L-isoleucine zwitterion + L-leucine zwitterion + L-valine zwitterion + L-argininium(1+) + L-asparagine zwitterion + glutamate(1-) + L-glutamine zwitterion + L-proline + L-histidine zwitterion + L-alanine zwitterion + L-serine + L-cysteine zwitterion + L-methionine zwitterion + L-phenylalanine + L-tryptophan zwitterion + AMP + GMP(3-) + CMP + UMP(2-) + dAMP + dGMP(2-) + dCMP(2-) + dTMP + glycogen + ATP => ADP + phosphate + biomass  (biomass)